Mycobacterium_fortuitum_subsp_fortuitum_DSM_46621 (opencobra/cobratoolbox): Aminosugar metabolism
Organism: Mycolicibacterium fortuitum
10 reactions and 13 genes.

1. Hexosaminidase, EC 3.2.1.52
   H2O + N,N-diacetylchitobiose ⇌ 2 N-acetyl-D-glucosamine  (cytosol)
   Genes: g.25575.CDS.5366

2. N-acetylmannosamine 6-phosphate epimerase, EC 5.1.3.9
   N-acetyl-D-mannosamine 6-phosphate(2-) ⇌ N-acetyl-D-glucosamine 6-phosphate(2-)  (cytosol)
   Genes: g.25575.CDS.6052 or g.25575.CDS.4875

3. N-acetylglucosamine-6-phosphate deacetylase, EC 3.5.1.25
   H2O + N-acetyl-D-glucosamine 6-phosphate(2-) → acetate + D-Glucosamine 6-phosphate  (cytosol)
   Genes: g.25575.CDS.1050

4. glucosamine-6-phosphate deaminase, EC 3.5.99.6
   H2O + D-Glucosamine 6-phosphate → Ammonium + D-Fructose 6-phosphate  (cytosol)
   Genes: g.25575.CDS.1024

5. glutamine-fructose-6-phosphate transaminase, EC 2.6.1.16
   L-glutamine + D-Fructose 6-phosphate → L-glutamate(1-) + D-Glucosamine 6-phosphate  (cytosol)
   Genes: 1214102.3.peg.955

6. UDP-N-acetylglucosamine diphosphorylase, EC 2.7.7.23
   H+ + UTP + N-Acetyl-D-glucosamine 1-phosphate → Diphosphate + UDP-N-acetyl-alpha-D-glucosamine(2-)  (cytosol)
   Genes: 1214102.3.peg.3139

7. UDP-N-acetylglucosamine 4-epimerase, EC 5.1.3.2, 5.1.3.7
   UDP-N-acetyl-alpha-D-glucosamine(2-) ⇌ UDP-N-acetyl-D-galactosamine(2-)  (cytosol)
   Genes: g.25575.CDS.1443 or g.25575.CDS.5813 or g.25575.CDS.4473 or g.25575.CDS.1706

8. UDP-N-acetylglucosamine acyltransferase, EC 2.3.1.129
   (R)-3-Hydroxytetradecanoyl-[acyl-carrier protein] + UDP-N-acetyl-alpha-D-glucosamine(2-) ⇌ acyl carrier protein + UDP-3-O-(3-hydroxytetradecanoyl)-N-acetylglucosamine  (cytosol)
   Genes: unknown gene

9. UDP-N-acetylglucosamine 1-carboxyvinyltransferase (EC 2.5.1.7)
   UDP-N-acetyl-alpha-D-glucosamine(2-) + Phosphoenolpyruvate ⇌ phosphate + UDP-N-acetyl-3-O-(1-carboxyvinyl)-D-glucosamine  (cytosol)
   Genes: g.25575.CDS.5906

10. UDPgalactopyranose mutase, EC 5.4.99.9
   UDP-D-galactose(2-) → UDP-D-galacto-1,4-furanose  (cytosol)
   Genes: g.25575.CDS.2854

Genes: g.25575.CDS.1050, g.25575.CDS.5366, g.25575.CDS.6052, g.25575.CDS.4875, g.25575.CDS.1024, 1214102.3.peg.955, g.25575.CDS.1443, g.25575.CDS.5813, g.25575.CDS.4473, g.25575.CDS.1706, g.25575.CDS.5906, 1214102.3.peg.3139, g.25575.CDS.2854